One subsystem of Path2Models BMID000000141362, a genome-scale metabolic model of Lactobacillus buchneri (strain NRRL B-30929): 1 reaction and 2 genes.
The model assigns no subsystems; reactions are grouped by the KEGG pathway of their KEGG reaction, so a group may be only a fragment of its pathway. Arrows are two-way because the pipeline did not curate directions.

- H2O + dTDP-4-dehydro-6-deoxy-alpha-D-glucose <=> dTDP-alpha-D-glucose in the intracellular. dTDPglucose 4,6-hydro-lyase (EC 4.2.1.46), encoded by Lbuc_0658 or MetaCyc_GJNY_661_MONOMER.

Subsystem: Polyketide sugar unit biosynthesis